Terpenoid backbone biosynthesis in Escherichia coli 2730450
Subsystem of AGORA2 Escherichia coli 2730450, a genome-scale metabolic model of Escherichia coli 2730450, version 2.01. It holds 20 reactions and 17 genes.

1. 1-deoxy-D-xylulose 5-phosphate synthase, EC 4.1.3.37
   Glyceraldehyde 3-phosphate + H+ + Pyruvate => CO2 + 1-deoxy-D-xylulose 5-phosphate  (cytosol)
   Genes: 1116006.3.742.peg
   MetaNetX MNXR55306

2. 1-deoxy-D-xylulose reductoisomerase, reversible, EC 1.1.1.267
   1-deoxy-D-xylulose 5-phosphate + H+ + NADPH <=> 2-C-methyl-D-erythritol 4-phosphate + NADP+  (cytosol)
   Genes: EC2730450_RS02455 or WP_000811923.1
   MetaNetX MNXR1818

3. 2-C-methyl-D-erythritol 4-phosphate cytidylyltransferase, EC 2.7.7.60
   2-C-methyl-D-erythritol 4-phosphate + CTP + H+ => 4-(cytidine 5-diphospho)-2-C-methyl-D-erythritol + Diphosphate  (cytosol)
   Genes: WP_000246135.1 or EC2730450_RS16205
   MetaNetX MNXR69431

4. 4-(cytidine 5-diphospho)-2-C-methyl-D-erythritol kinase, EC 2.7.1.148
   4-(cytidine 5-diphospho)-2-C-methyl-D-erythritol + ATP => 2-phospho-4-(cytidine 5-diphospho)-2-C-methyl-D-erythritol + ADP + H+  (cytosol)
   Genes: EC2730450_RS08040
   MetaNetX MNXR1102

5. 2-C-methyl-D-erythritol 2,4-cyclodiphosphate synthase, EC 4.6.1.12
   2-phospho-4-(cytidine 5-diphospho)-2-C-methyl-D-erythritol => 2-C-methyl-D-erythritol 2,4-cyclodiphosphate + CMP  (cytosol)
   Genes: EC2730450_RS16200 or WP_001219242.1
   MetaNetX MNXR3474

6. 2C-methyl-D-erythritol 2,4 cyclodiphosphate dehydratase, EC 1.17.7.1
   2-C-methyl-D-erythritol 2,4-cyclodiphosphate + NADH => 1-hydroxy-2-methyl-2-(E)-butenyl 4-diphosphate + H2O + NAD+  (cytosol)
   Genes: EC2730450_RS14890
   MetaNetX MNXR55700

7. 1-hydroxy-2-methyl-2-(E)-butenyl 4-diphosphate reductase (dmpp), EC 1.17.1.2
   1-hydroxy-2-methyl-2-(E)-butenyl 4-diphosphate + H+ + NADH => Dimethylallyl diphosphate + H2O + NAD+  (cytosol)
   Genes: WP_001166395.1 or EC2730450_RS01710
   MetaNetX MNXR68731

8. Dimethylallyl-diphosphate:aspulvinone-E dimethylallyltransferase
   Aspulvinone E + 2 Dimethylallyl diphosphate <=> Aspulvinone H + 2 Diphosphate  (cytosol)
   Genes: EC2730450_RS23595

9. 4-hydroxy-3-methylbut-2-enyl diphosphate reductase (NADP), reversible, EC 1.17.1.2
   1-hydroxy-2-methyl-2-(E)-butenyl 4-diphosphate + H+ + NADPH <=> Dimethylallyl diphosphate + H2O + NADP+  (cytosol)
   Genes: WP_001166395.1 or EC2730450_RS01710
   MetaNetX MNXR71767

10. dimethylallyl-diphosphate:leachianone-G 2-dimethylallyltransferase
   Dimethylallyl diphosphate + Leachianone G <=> Diphosphate + Sophoraflavanone G  (cytosol)
   Genes: EC2730450_RS24260

11. dimethylallyl-diphosphate:naringenin 8-dimethylallyltransferase
   Dimethylallyl diphosphate + Naringenin <=> Flavaprenin + Diphosphate  (cytosol)
   Genes: WP_001395129.1 or EC2730450_RS23070

12. 1-hydroxy-2-methyl-2-(E)-butenyl 4-diphosphate reductase (ipdp), EC 1.17.1.2
   1-hydroxy-2-methyl-2-(E)-butenyl 4-diphosphate + H+ + NADH => H2O + Isopentenyl diphosphate + NAD+  (cytosol)
   Genes: EC2730450_RS01710 or WP_001166395.1
   MetaNetX MNXR55660

13. geranylgeranyltranstransferase, EC 2.5.1.81
   2-trans,6-trans,10-trans-geranylgeranyl diphosphate(3-) + Isopentenyl diphosphate => all-trans-Pentaprenyl diphosphate + Diphosphate  (cytosol)
   Genes: EC2730450_RS18905
   MetaNetX MNXR71442

14. trans-pentaprenyltranstransferase, EC 2.5.1.90
   Isopentenyl diphosphate + all-trans-Pentaprenyl diphosphate => all-trans-Hexaprenyl diphosphate + Diphosphate  (cytosol)
   Genes: EC2730450_RS18905
   MetaNetX MNXR74519

15. trans-hexaprenyltranstransferase, EC 2.5.1.30
   all-trans-Hexaprenyl diphosphate + Isopentenyl diphosphate => all-trans-Heptaprenyl diphosphate + Diphosphate  (cytosol)
   Genes: EC2730450_RS18905
   MetaNetX MNXR69238

16. all-trans-Heptaprenyltransferase, EC 2.5.1.90
   all-trans-Heptaprenyl diphosphate + Isopentenyl diphosphate => all-trans-Octaprenyl diphosphate + Diphosphate  (cytosol)
   Genes: EC2730450_RS18905
   MetaNetX MNXR74518

17. prenyl transferase, EC 2.5.1.30
   Farnesyl diphosphate + 4 Isopentenyl diphosphate => all-trans-Heptaprenyl diphosphate + 4 Diphosphate  (cytosol)

18. isopentenyl-diphosphateNAD(P)+ oxidoreductase, EC 1.17.1.2
   1-hydroxy-2-methyl-2-(E)-butenyl 4-diphosphate + H+ + NADPH => H2O + Isopentenyl diphosphate + NADP+  (cytosol)
   Genes: WP_001166395.1 or EC2730450_RS01710
   MetaNetX MNXR57060

19. S-prenyl-L-cysteine:oxygen oxidoreductase
   H2O + O2 + Prenyl-L-cysteine => L-cysteine + Hydrogen peroxide + Prenal  (cytosol)
   Genes: WP_001395214.1

20. solanesyl-diphosphate:4-hydroxybenzoate nonaprenyltransferase
   4-hydroxybenzoate + all-trans-Nonaprenyl diphosphate; solanesyl diphosphate <=> Nonaprenyl-4-hydroxybenzoate + Diphosphate  (cytosol)
   Genes: EC2730450_RS23595

Genes: EC2730450_RS08040, EC2730450_RS23595, WP_001166395.1, EC2730450_RS01710, EC2730450_RS02455, WP_000811923.1, 1116006.3.742.peg, EC2730450_RS18905, EC2730450_RS24260, EC2730450_RS14890, EC2730450_RS16200, WP_001219242.1, WP_000246135.1, EC2730450_RS16205, WP_001395129.1, EC2730450_RS23070, WP_001395214.1